Phosphonate and phosphinate metabolism in Bacillus thuringiensis serovar kurstaki str. HD73
Subsystem of Path2Models BMID000000142087, a genome-scale metabolic model of Bacillus thuringiensis serovar kurstaki str. HD73. It holds 4 reactions and 4 genes.
The model assigns no subsystems; reactions are grouped by the KEGG pathway of their KEGG reaction, so a group may be only a fragment of its pathway. Arrows are two-way because the pipeline did not curate directions.

- H2O + hydrogen phosphonatoacetate(2-) ⇌ H(+) + acetate + phosphate in the intracellular. Phosphonoacetate phosphonohydrolase (EC 3.11.1.2), encoded by HD73_5308.
- H(+) + CoA + N-acetyl demethylphosphinothricin ⇌ acetyl-CoA(4-) + demethyl-phosphinothricin in the intracellular. acetyl-CoA:demethylphosphinothricin N-acetyltransferase (EC 2.3.1.-), encoded by HD73_3175.
- (2-aminoethyl)phosphonic acid zwitterion + pyruvate ⇌ L-alanine zwitterion + phosphonoacetaldehyde in the intracellular. (2-Aminoethyl)phosphonate:pyruvate aminotransferase (EC 2.6.1.37), encoded by HD73_1556.
- H2O + phosphonoacetaldehyde ⇌ H(+) + acetaldehyde + phosphate in the intracellular. 2-Phosphonoacetaldehyde phosphonohydrolase (EC 3.11.1.1), encoded by HD73_1555.